A KEGG organism pathway
Organism: Haloterrigena turkmenica (Prokaryotes > Archaea > Methanobacteriota > Haloterrigena) (part 7 of 7)
Derived from the reference map by orthology, which does not show that the pathway is active here.

[Further reactions]
* myo-Inositol 4-phosphate <=> myo-Inositol. myo-Inositol 4-phosphate + H2O <=> myo-Inositol + Orthophosphate (R01186, EC 3.1.3.25). Catalysed by myo-inositol-1(or 4)-monophosphatase: Htur_2074, Htur_3821, Htur_3950.
* 4-Aminobutyraldehyde <=> 4-Aminobutanoate. 4-Aminobutyraldehyde + NADP+ + H2O <=> 4-Aminobutanoate + NADPH + H+ (R01986, EC 1.2.1.3). Catalysed by aldehyde dehydrogenase (NAD+): Htur_0356, Htur_0498, Htur_0525, Htur_1200, Htur_3822, Htur_4012, Htur_4061, Htur_4196, Htur_4733, Htur_4763.
* 4-Aminobutyraldehyde <=> 4-Aminobutanoate. 4-Aminobutyraldehyde + NAD+ + H2O <=> 4-Aminobutanoate + NADH + H+ (R02549, EC 1.2.1.3). Catalysed by aldehyde dehydrogenase (NAD+): Htur_0356, Htur_0498, Htur_0525, Htur_1200, Htur_3822, Htur_4012, Htur_4061, Htur_4196, Htur_4733, Htur_4763.
* 3,4-Dihydroxymandelaldehyde <=> 3,4-Dihydroxyphenylethyleneglycol. 3,4-Dihydroxyphenylethyleneglycol + NAD+ <=> 3,4-Dihydroxymandelaldehyde + NADH + H+ (R04880, EC 1.1.1.1). Catalysed by alcohol dehydrogenase: Htur_0196, Htur_2363, Htur_2867; alcohol dehydrogenase, propanol-preferring: Htur_3740.
* Creatinine <=> Creatine. Creatinine + H2O <=> Creatine (R01884, EC 3.5.2.10). Catalysed by creatinine amidohydrolase: Htur_0205, Htur_0439, Htur_0910, Htur_2403, Htur_3867, Htur_4704.
* N-Methylhydantoin <=> N-Carbamoylsarcosine. ATP + N-Methylhydantoin + 2 H2O <=> ADP + Orthophosphate + N-Carbamoylsarcosine (R03187, EC 3.5.2.14). Catalysed by N-methylhydantoinase A: Htur_3568; N-methylhydantoinase B: Htur_3569.
* Parapyruvate <=> Pyruvate. Parapyruvate <=> 2 Pyruvate (R00008, EC 4.1.3.17). Catalysed by 4-hydroxy-4-methyl-2-oxoglutarate aldolase: Htur_0823.
* Arabinan <=> L-Arabinose. Arabinan + H2O <=> Arabinan + L-Arabinose (R01762, EC 3.2.1.55). Catalysed by alpha-L-arabinofuranosidase: Htur_4460, Htur_4470, Htur_4495.
* Lactose <=> alpha-D-Glucose + D-Galactose. Lactose + H2O <=> alpha-D-Glucose + D-Galactose (R01678, EC 3.2.1.23). Catalysed by beta-galactosidase: Htur_3122, Htur_3903, Htur_3909.
* Raffinose <=> Sucrose. Raffinose + H2O <=> D-Galactose + Sucrose (R01103, EC 3.2.1.22). Catalysed by alpha-galactosidase: Htur_4484, Htur_4649; alpha-galactosidase: Htur_4675.
* Raffinose <=> Melibiose. Raffinose + H2O <=> Melibiose + D-Fructose (R02410, EC 3.2.1.26). Catalysed by beta-fructofuranosidase: Htur_4088, Htur_4094.
* Melibiose <=> D-Glucose. Melibiose + H2O <=> D-Galactose + D-Glucose (R01101, EC 3.2.1.22). Catalysed by alpha-galactosidase: Htur_4484, Htur_4649; alpha-galactosidase: Htur_4675.
* Stachyose <=> D-Gal alpha 1->6D-Gal alpha 1->6D-Glucose. Stachyose + H2O <=> D-Gal alpha 1->6D-Gal alpha 1->6D-Glucose + D-Fructose (R03635, EC 3.2.1.26). Catalysed by beta-fructofuranosidase: Htur_4088, Htur_4094.
* D-Gal alpha 1->6D-Gal alpha 1->6D-Glucose <=> D-Galactose. D-Gal alpha 1->6D-Gal alpha 1->6D-Glucose + H2O <=> D-Galactose + Melibiose (R05549, EC 3.2.1.22). Catalysed by alpha-galactosidase: Htur_4484, Htur_4649; alpha-galactosidase: Htur_4675.
* Raffinose <=> Stachyose. Stachyose + H2O <=> Raffinose + D-Galactose (R03634, EC 3.2.1.22). Catalysed by alpha-galactosidase: Htur_4484, Htur_4649; alpha-galactosidase: Htur_4675.
* sn-Glycerol 3-phosphate <=> Glycerol. ATP + Glycerol <=> ADP + sn-Glycerol 3-phosphate (R00847, EC 2.7.1.30). Catalysed by glycerol kinase: Htur_2963.
* sn-Glycerol 3-phosphate <=> Glycerone phosphate. sn-Glycerol 3-phosphate + FAD <=> Glycerone phosphate + FADH2 (R00848, EC 1.1.5.3). Catalysed by glycerol-3-phosphate dehydrogenase: Htur_2962, Htur_5204; glycerol-3-phosphate dehydrogenase subunit B: Htur_2961; glycerol-3-phosphate dehydrogenase subunit C: Htur_2960.
* 1,2-Diacyl-3-alpha-D-glucosyl-sn-glycerol <=> alpha-Kojibiosyldiacylglycerol. UDP-glucose + 1,2-Diacyl-3-alpha-D-glucosyl-sn-glycerol <=> UDP + alpha-Kojibiosyldiacylglycerol (R05164, EC 2.4.1.208). Catalysed by 1,2-diacylglycerol-3-alpha-glucose alpha-1,2-glucosyltransferase: Htur_3517.
* Lactosylceramide <=> Globotriaosylceramide. H2O + Globotriaosylceramide <=> D-Galactose + Lactosylceramide (R05961, EC 3.2.1.22). Catalysed by alpha-galactosidase: Htur_4484, Htur_4649; alpha-galactosidase: Htur_4675.
* Pectate <=> 4-(4-Deoxy-alpha-D-gluc-4-enuronosyl)-D-galacturonate. Pectate <=> 4-(4-Deoxy-alpha-D-gluc-4-enuronosyl)-D-galacturonate + Pectate (R02361, EC 4.2.2.2). Catalysed by pectate lyase: Htur_4786.
* 4-(4-Deoxy-alpha-D-gluc-4-enuronosyl)-D-galacturonate <=> 5-Dehydro-4-deoxy-D-glucuronate. 4-(4-Deoxy-alpha-D-gluc-4-enuronosyl)-D-galacturonate <=> 2 5-Dehydro-4-deoxy-D-glucuronate (R04382, EC 4.2.2.6). Catalysed by oligogalacturonide lyase: Htur_3901.
* Digalacturonate <=> 4-Deoxy-L-threo-hex-4-enopyranuronate. Digalacturonate <=> 4-Deoxy-L-threo-hex-4-enopyranuronate + D-Galacturonate (R13198, EC 4.2.2.6). Catalysed by oligogalacturonide lyase: Htur_3901.
* 4-Deoxy-L-threo-hex-4-enopyranuronate <=> 5-Dehydro-4-deoxy-D-glucuronate (R13196, EC 4.2.99.25). Catalysed by unsaturated pyranuronate lyase: Htur_0540, Htur_4592.
* Cardiolipin <=> Phosphatidylglycerol. 2 Phosphatidylglycerol <=> Cardiolipin + Glycerol (R07390, EC 2.7.8.-). Catalysed by cardiolipin synthase A/B: Htur_1506.
* D-Glucose 6-phosphate <=> D-Glucose. ATP + D-Glucose <=> ADP + D-Glucose 6-phosphate (R00299, EC 2.7.1.2). Catalysed by glucokinase: Htur_3069.
* D-Glucose 6-phosphate <=> D-Fructose 6-phosphate (R00771, EC 5.3.1.9). Catalysed by glucose-6-phosphate isomerase: Htur_0751.
* Lactosylceramide <=> Glucosylceramide. Lactosylceramide + H2O <=> Glucosylceramide + D-Galactose (R03355, EC 3.2.1.23). Catalysed by beta-galactosidase: Htur_3122, Htur_3903, Htur_3909.
* Nitroalkane <=> Nitrite. Ethylnitronate + Oxygen + Reduced FMN <=> Acetaldehyde + Nitrite + FMN + H2O (R00025, EC 1.13.12.16). Catalysed by nitronate monooxygenase: Htur_2452.
* 4-Carboxy-4-hydroxy-2-oxoadipate <=> Oxaloacetate. 4-Carboxy-4-hydroxy-2-oxoadipate <=> Oxaloacetate + Pyruvate (R00350, EC 4.1.3.17). Catalysed by 4-hydroxy-4-methyl-2-oxoglutarate aldolase: Htur_0823.
* 4-Hydroxy-2-oxoglutarate <=> Glyoxylate. 4-Hydroxy-2-oxoglutarate <=> Pyruvate + Glyoxylate (R00470, EC 4.1.3.42). Catalysed by 2-dehydro-3-deoxyphosphogluconate aldolase / (4S)-4-hydroxy-2-oxoglutarate aldolase: Htur_2645, Htur_3913.
* L-Asparagine <=> L-Aspartate. L-Asparagine + H2O <=> L-Aspartate + Ammonia (R00485, EC 3.5.1.1). Catalysed by L-asparaginase: Htur_0029.
* L-Asparagine <=> L-Aspartate. ATP + L-Aspartate + L-Glutamine + H2O <=> AMP + Diphosphate + L-Asparagine + L-Glutamate (R00578, EC 6.3.5.4). Catalysed by asparagine synthase (glutamine-hydrolysing): Htur_0254, Htur_1754, Htur_4601.
* ITP <=> IDP. ITP + H2O <=> IDP + Orthophosphate (R00719, EC 3.6.1.73). Catalysed by inosine/xanthosine triphosphatase: Htur_0837.
* ITP <=> IMP. ITP + H2O <=> IMP + Diphosphate (R00720, EC 3.6.1.66). Catalysed by XTP/dITP diphosphohydrolase: Htur_3048.
* ITP <=> IDP. ATP + IDP <=> ADP + ITP (R00722, EC 2.7.4.6). Catalysed by nucleoside-diphosphate kinase: Htur_2524.
* Ethanol <=> Acetaldehyde. Ethanol + NAD+ <=> Acetaldehyde + NADH + H+ (R00754, EC 1.1.1.1). Catalysed by alcohol dehydrogenase: Htur_0196, Htur_2363, Htur_2867; alcohol dehydrogenase, propanol-preferring: Htur_3740.
* D-Sorbitol <=> D-Fructose. D-Sorbitol + NAD+ <=> D-Fructose + NADH + H+ (R00875, EC 1.1.1.14). Catalysed by L-iditol 2-dehydrogenase: Htur_0827, Htur_3875, Htur_4479.
* ADP-ribose <=> D-Ribose 5-phosphate. ADP-ribose + H2O <=> AMP + D-Ribose 5-phosphate (R01054, EC 3.6.1.13, 3.6.1.-). Catalysed by ADP-ribose diphosphatase: Htur_0722, Htur_3582.
* O-Acetyl-L-homoserine <=> L-Homocysteine. O-Acetyl-L-homoserine + Hydrogen sulfide <=> L-Homocysteine + Acetate (R01287, EC 2.5.1.49). Catalysed by O-acetylhomoserine (thiol)-lyase: Htur_0066, Htur_0628.
* D-Xylose <=> D-Xylonolactone. D-Xylose + NAD+ <=> D-Xylonolactone + NADH + H+ (R01429, EC 1.1.1.121, 1.1.1.175). Catalysed by D-xylose 1-dehydrogenase (NADP+, D-xylono-1,5-lactone-forming): Htur_0178.
* D-Xylonate <=> 2-Dehydro-3-deoxy-D-xylonate. D-Xylonate <=> 2-Dehydro-3-deoxy-D-xylonate + H2O (R02429, EC 4.2.1.82). Catalysed by D-xylonate dehydratase: Htur_4480.
* 2-Dehydro-3-deoxy-D-xylonate <=> 2,5-Dioxopentanoate. 2-Dehydro-3-deoxy-D-xylonate <=> 2,5-Dioxopentanoate + H2O (R09186, EC 4.2.1.141). Catalysed by 2-dehydro-3-deoxy-D-arabinonate dehydratase: Htur_4483, Htur_4503.
* D-Xylose <=> D-Xylonolactone. D-Xylose + NADP+ <=> D-Xylonolactone + NADPH + H+ (R01430, EC 1.1.1.179). Catalysed by D-xylose 1-dehydrogenase (NADP+, D-xylono-1,5-lactone-forming): Htur_0178.
* D-Xylose <=> D-Xylono-1,4-lactone. D-Xylose + NADP+ <=> D-Xylono-1,4-lactone + NADPH + H+ (R12643, EC 1.1.1.424). Catalysed by D-xylose 1-dehydrogenase (NADP+, D-xylono-1,4-lactone-forming): Htur_0531, Htur_4116, Htur_4497.
* D-Xylono-1,4-lactone <=> D-Xylonate. D-Xylono-1,4-lactone + H2O <=> D-Xylonate (R02428, EC 3.1.1.68). Catalysed by D-xylono/L-arabinono-1,4-lactonase: Htur_4476.
* Cob(I)alamin <=> Cobamide coenzyme. ATP + Cob(I)alamin <=> Triphosphate + Cobamide coenzyme (R01492, EC 2.5.1.17). Catalysed by cob(I)alamin adenosyltransferase: Htur_2316; cob(I)alamin adenosyltransferase: Htur_5207.
* Deoxycytidine <=> dCMP. dCMP + H2O <=> Deoxycytidine + Orthophosphate (R01664, EC 3.1.3.5). Catalysed by 5'/3'-nucleotidase: Htur_1422, Htur_1478; 5'-nucleotidase / UDP-sugar diphosphatase: Htur_0615.
* Pyridoxal <=> Pyridoxine. Pyridoxine + NADP+ <=> Pyridoxal + NADPH + H+ (R01708, EC 1.1.1.65). Catalysed by pyridoxine 4-dehydrogenase: Htur_0449.
* (R)-S-Lactoylglutathione <=> (R)-Lactate. (R)-S-Lactoylglutathione + H2O <=> Glutathione + (R)-Lactate (R01736, EC 3.1.2.6). Catalysed by hydroxyacylglutathione hydrolase: Htur_2513, Htur_3157.
* 2-Keto-D-gluconic acid <=> D-Gluconic acid. D-Gluconic acid + FAD <=> 2-Keto-D-gluconic acid + FADH2 (R01741, EC 1.1.99.3). Catalysed by gluconate 2-dehydrogenase alpha chain: Htur_1314; gluconate 2-dehydrogenase gamma chain: Htur_1313.
* O-Acetyl-L-homoserine <=> L-Homoserine. Acetyl-CoA + L-Homoserine <=> CoA + O-Acetyl-L-homoserine (R01776, EC 2.3.1.31). Catalysed by homoserine O-acetyltransferase/O-succinyltransferase: Htur_0067.
* O-Acetyl-L-homoserine <=> L-Homocysteine. O-Acetyl-L-homoserine + Thiosulfate + Thioredoxin + H+ <=> L-Homocysteine + Sulfite + Thioredoxin disulfide + Acetate (R02026). Catalysed by O-acetylhomoserine (thiol)-lyase: Htur_0066, Htur_0628.
* Imidazole-4-acetaldehyde <=> Imidazole-4-acetate. Imidazole-4-acetaldehyde + NAD+ + H2O <=> Imidazole-4-acetate + NADH + H+ (R04065, EC 1.2.1.3). Catalysed by aldehyde dehydrogenase (NAD+): Htur_0356, Htur_0498, Htur_0525, Htur_1200, Htur_3822, Htur_4012, Htur_4061, Htur_4196, Htur_4733, Htur_4763.
* Nicotinamide-beta-riboside <=> Nicotinamide D-ribonucleotide. Nicotinamide D-ribonucleotide + H2O <=> Nicotinamide-beta-riboside + Orthophosphate (R02323, EC 3.1.3.5). Catalysed by 5'/3'-nucleotidase: Htur_1422, Htur_1478; 5'-nucleotidase / UDP-sugar diphosphatase: Htur_0615.
* Nicotinamide D-ribonucleotide <=> NAD+. ATP + Nicotinamide D-ribonucleotide <=> Diphosphate + NAD+ (R00137, EC 2.7.7.1). Catalysed by nicotinamide-nucleotide adenylyltransferase: Htur_0861.
* Nicotinamide D-ribonucleotide <=> Nicotinate D-ribonucleotide. Nicotinamide D-ribonucleotide + H2O <=> Nicotinate D-ribonucleotide + Ammonia (R02322, EC 3.5.1.42). Catalysed by nicotinamide-nucleotide amidase: Htur_2617.
* L-Rhamnonate <=> 2-Dehydro-3-deoxy-L-rhamnonate. L-Rhamnonate <=> 2-Dehydro-3-deoxy-L-rhamnonate + H2O (R03774, EC 4.2.1.90). Catalysed by L-rhamnonate dehydratase: Htur_3874.
* 2,4-Diketo-3-deoxy-L-fuconate <=> (S)-Lactate. 2,4-Diketo-3-deoxy-L-fuconate + H2O <=> (S)-Lactate + Pyruvate (R10691, EC 3.7.1.26). Catalysed by 2,4-didehydro-3-deoxy-L-rhamnonate hydrolase: Htur_3878.
* Deoxycytidine <=> Deoxyuridine. Deoxycytidine + H2O <=> Deoxyuridine + Ammonia (R02485, EC 3.5.4.5). Catalysed by cytidine deaminase: Htur_2461.
* Deoxyuridine <=> dUMP. dUMP + H2O <=> Deoxyuridine + Orthophosphate (R02102, EC 3.1.3.5). Catalysed by 5'/3'-nucleotidase: Htur_1422, Htur_1478; 5'-nucleotidase / UDP-sugar diphosphatase: Htur_0615.
* Deoxyuridine <=> Uracil. Deoxyuridine + Orthophosphate <=> Uracil + 2-Deoxy-D-ribose 1-phosphate (R02484, EC 2.4.2.3). Catalysed by uridine phosphorylase: Htur_2464.
* (R)-S-Lactoylglutathione <=> Methylglyoxal. (R)-S-Lactoylglutathione <=> Glutathione + Methylglyoxal (R02530, EC 4.4.1.5). Catalysed by lactoylglutathione lyase: Htur_2432, Htur_4693.
* beta-D-Fructose 6-phosphate <=> alpha-D-Glucose 6-phosphate. alpha-D-Glucose 6-phosphate <=> beta-D-Fructose 6-phosphate (R02740, EC 5.3.1.9). Catalysed by glucose-6-phosphate isomerase: Htur_0751.
* 2-Deoxy-D-ribose 1-phosphate <=> 2-Deoxy-D-ribose 5-phosphate (R02749, EC 5.4.2.7). Catalysed by phosphopentomutase: Htur_2460.
* 2-Deoxy-D-ribose 5-phosphate <=> D-Glyceraldehyde 3-phosphate. 2-Deoxy-D-ribose 5-phosphate <=> D-Glyceraldehyde 3-phosphate + Acetaldehyde (R01066, EC 4.1.2.4). Catalysed by deoxyribose-phosphate aldolase: Htur_0572.
* 3-Oxoacyl-[acyl-carrier protein] <=> (3R)-3-Hydroxyacyl-[acyl-carrier protein]. (3R)-3-Hydroxyacyl-[acyl-carrier protein] + NADP+ <=> 3-Oxoacyl-[acyl-carrier protein] + NADPH + H+ (R02767, EC 1.1.1.100). Catalysed by 3-oxoacyl-[acyl-carrier protein] reductase: Htur_0997, Htur_1522, Htur_2339, Htur_2454, Htur_2744, Htur_3072, Htur_3260, Htur_4127, Htur_4446.
* XTP <=> Xanthosine 5'-phosphate. XTP + H2O <=> Xanthosine 5'-phosphate + Diphosphate (R02720, EC 3.6.1.66). Catalysed by XTP/dITP diphosphohydrolase: Htur_3048.
* Reduced coenzyme F420 <=> Coenzyme F420. Coenzyme F420 + Hydrogen <=> Reduced coenzyme F420 (R03025, EC 1.12.98.1). Catalysed by coenzyme F420 hydrogenase subunit beta: Htur_0242, Htur_3038.
* 4-Trimethylammoniobutanal <=> 4-Trimethylammoniobutanoate. 4-Trimethylammoniobutanal + NAD+ + H2O <=> 4-Trimethylammoniobutanoate + NADH + H+ (R03283, EC 1.2.1.3). Catalysed by aldehyde dehydrogenase (NAD+): Htur_0356, Htur_0498, Htur_0525, Htur_1200, Htur_3822, Htur_4012, Htur_4061, Htur_4196, Htur_4733, Htur_4763.
* 3'-AMP <=> Adenosine. 3'-AMP + H2O <=> Adenosine + Orthophosphate (R01562, EC 3.1.3.6). Catalysed by 5'/3'-nucleotidase: Htur_1422, Htur_1478.
* 3'-UMP <=> Uridine. 3'-UMP + H2O <=> Uridine + Orthophosphate (R01877, EC 3.1.3.6). Catalysed by 5'/3'-nucleotidase: Htur_1422, Htur_1478.
* Carbamate <=> Carbamoyl phosphate. ATP + Carbamate <=> ADP + Carbamoyl phosphate (R01395, EC 6.3.5.5). Catalysed by carbamoyl-phosphate synthase large subunit: Htur_3296; carbamoyl-phosphate synthase small subunit: Htur_0779.
* L-Selenocysteine <=> L-Alanine + Hydrogen selenide. L-Selenocysteine + Reduced acceptor <=> Hydrogen selenide + L-Alanine + Acceptor (R03599, EC 4.4.1.16). Catalysed by cysteine desulfurase / selenocysteine lyase: Htur_0224, Htur_3088.
* Hydrogen selenide <=> Selenophosphoric acid. ATP + Hydrogen selenide + H2O <=> AMP + Selenophosphoric acid + Orthophosphate (R03595, EC 2.7.9.3). Catalysed by selenide, water dikinase: Htur_3935.
* Glutaminyl-tRNA <=> L-Glutamyl-tRNA(Gln). Glutaminyl-tRNA + L-Glutamate + Orthophosphate + ADP <=> L-Glutamyl-tRNA(Gln) + L-Glutamine + ATP + H2O (R03905, EC 6.3.5.7). Catalysed by aspartyl-tRNA(Asn)/glutamyl-tRNA(Gln) amidotransferase subunit A: Htur_1769; aspartyl-tRNA(Asn)/glutamyl-tRNA(Gln) amidotransferase subunit B: Htur_1323; aspartyl-tRNA(Asn)/glutamyl-tRNA(Gln) amidotransferase subunit C: Htur_1768; glutamyl-tRNA(Gln) amidotransferase subunit E: Htur_1837; glutamyl-tRNA(Gln) amidotransferase subunit D: Htur_0584.
* 3'-CMP <=> Cytidine. 3'-CMP + H2O <=> Cytidine + Orthophosphate (R02370, EC 3.1.3.6). Catalysed by 5'/3'-nucleotidase: Htur_1422, Htur_1478.
* 2-Hydroxyglutarate <=> 2-Hydroxyglutaryl-CoA. Acetyl-CoA + 2-Hydroxyglutarate <=> Acetate + 2-Hydroxyglutaryl-CoA (R04000, EC 2.8.3.12). Catalysed by glutaconate CoA-transferase, subunit A: Htur_4180; glutaconate CoA-transferase, subunit B: Htur_4179.
* alpha-D-Galactosyl-(1->4)-beta-D-galactosyl-(1->4)-beta-D-glucosyl-(1<->1)-ceramide <=> Lactosylceramide. alpha-D-Galactosyl-(1->4)-beta-D-galactosyl-(1->4)-beta-D-glucosyl-(1<->1)-ceramide + H2O <=> D-Galactose + Lactosylceramide (R03618, EC 3.2.1.22). Catalysed by alpha-galactosidase: Htur_4484, Htur_4649; alpha-galactosidase: Htur_4675.
* 2-Methylbut-2-enoyl-CoA <=> (S)-2-Methylbutanoyl-CoA. (S)-2-Methylbutanoyl-CoA + Acceptor <=> 2-Methylbut-2-enoyl-CoA + Reduced acceptor (R03172, EC 1.3.8.7). Catalysed by acyl-CoA dehydrogenase: Htur_0010, Htur_0503, Htur_0944, Htur_2326, Htur_2346, Htur_3800.
* 5-Hydroxyindoleacetaldehyde <=> 5-Hydroxyindoleacetate. 5-Hydroxyindoleacetaldehyde + NAD+ + H2O <=> 5-Hydroxyindoleacetate + H+ + NADH (R04903, EC 1.2.1.3). Catalysed by aldehyde dehydrogenase (NAD+): Htur_0356, Htur_0498, Htur_0525, Htur_1200, Htur_3822, Htur_4012, Htur_4061, Htur_4196, Htur_4733, Htur_4763.
* Se-Methyl-L-selenocysteine <=> Methaneselenol. Se-Methyl-L-selenocysteine + H2O <=> Pyruvate + Ammonia + Methaneselenol (R09366, EC 4.4.1.1). Catalysed by cystathionine gamma-lyase: Htur_2386, Htur_4640.
* Selenohomocysteine <=> L-Selenomethionine. Selenohomocysteine + 5-Methyltetrahydropteroyltri-L-glutamate <=> L-Selenomethionine + Tetrahydropteroyltri-L-glutamate (R09365, EC 2.1.1.14). Catalysed by 5-methyltetrahydropteroyltriglutamate--homocysteine methyltransferase: Htur_2395, Htur_2396.
* L-Selenomethionine <=> Methaneselenol. L-Selenomethionine + H2O <=> Methaneselenol + Ammonia + 2-Oxobutanoate (R04770, EC 4.4.1.1). Catalysed by cystathionine gamma-lyase: Htur_2386, Htur_4640.
* L-Selenomethionine <=> Selenomethionyl-tRNA(Met). ATP + L-Selenomethionine + tRNA(Met) <=> AMP + Diphosphate + Selenomethionyl-tRNA(Met) (R04773, EC 6.1.1.10). Catalysed by methionyl-tRNA synthetase: Htur_0808.
* D-Urobilinogen <=> Bilirubin beta-diglucuronide. Bilirubin beta-diglucuronide + 2 H2O + 3 Reduced acceptor <=> D-Urobilinogen + 2 D-Glucuronate + 3 Acceptor (R04979, EC 3.2.1.31). Catalysed by beta-glucuronidase: Htur_4208.
* Guanosine 3'-phosphate <=> Guanosine. Guanosine 3'-phosphate + H2O <=> Guanosine + Orthophosphate (R02148, EC 3.1.3.6). Catalysed by 5'/3'-nucleotidase: Htur_1422, Htur_1478.
* Ethanol <=> Acetaldehyde. Ethanol + 2 Ferricytochrome c <=> 2 Ferrocytochrome c + Acetaldehyde + 2 H+ (R05198, EC 1.1.2.8). Catalysed by alcohol dehydrogenase (cytochrome c): Htur_0673.
* trans-3-Chloroacrylic acid <=> trans-3-Chloroallyl aldehyde. trans-3-Chloroallyl aldehyde + H2O <=> trans-3-Chloroacrylic acid + 2 H+ (R05237, EC 1.2.1.3). Catalysed by aldehyde dehydrogenase (NAD+): Htur_0356, Htur_0498, Htur_0525, Htur_1200, Htur_3822, Htur_4012, Htur_4061, Htur_4196, Htur_4733, Htur_4763.
* trans-3-Chloroallyl aldehyde <=> trans-3-Chloro-2-propene-1-ol. trans-3-Chloro-2-propene-1-ol + NAD+ <=> trans-3-Chloroallyl aldehyde + NADH + H+ (R05233, EC 1.1.1.1). Catalysed by alcohol dehydrogenase: Htur_0196, Htur_2363, Htur_2867; alcohol dehydrogenase, propanol-preferring: Htur_3740.
* trans-3-Chloro-2-propene-1-ol <=> trans-1,3-Dichloropropene. trans-1,3-Dichloropropene + H2O <=> trans-3-Chloro-2-propene-1-ol + Hydrochloric acid (R05367, EC 3.8.1.5). Catalysed by haloalkane dehalogenase: Htur_1907.
* cis-3-Chloroacrylic acid <=> cis-3-Chloroallyl aldehyde. cis-3-Chloroallyl aldehyde + H2O <=> cis-3-Chloroacrylic acid + 2 H+ (R05238, EC 1.2.1.3). Catalysed by aldehyde dehydrogenase (NAD+): Htur_0356, Htur_0498, Htur_0525, Htur_1200, Htur_3822, Htur_4012, Htur_4061, Htur_4196, Htur_4733, Htur_4763.
* cis-3-Chloroallyl aldehyde <=> cis-3-Chloro-2-propene-1-ol. cis-3-Chloro-2-propene-1-ol + NAD+ <=> cis-3-Chloroallyl aldehyde + NADH + H+ (R05234, EC 1.1.1.1). Catalysed by alcohol dehydrogenase: Htur_0196, Htur_2363, Htur_2867; alcohol dehydrogenase, propanol-preferring: Htur_3740.
* cis-3-Chloro-2-propene-1-ol <=> cis-1,3-Dichloropropene. cis-1,3-Dichloropropene + H2O <=> cis-3-Chloro-2-propene-1-ol + Hydrochloric acid (R05368, EC 3.8.1.5). Catalysed by haloalkane dehalogenase: Htur_1907.
* Chloroacetic acid <=> Chloroacetaldehyde. Chloroacetaldehyde + NAD+ + H2O <=> Chloroacetic acid + NADH + H+ (R05286, EC 1.2.1.3). Catalysed by aldehyde dehydrogenase (NAD+): Htur_0356, Htur_0498, Htur_0525, Htur_1200, Htur_3822, Htur_4012, Htur_4061, Htur_4196, Htur_4733, Htur_4763.
* Chloroacetaldehyde <=> 2-Chloroethanol. 2-Chloroethanol + 2 Ferricytochrome c <=> Chloroacetaldehyde + 2 Ferrocytochrome c + 2 H+ (R05285, EC 1.1.2.8). Catalysed by alcohol dehydrogenase (cytochrome c): Htur_0673.
* 2-Chloroethanol <=> 1,2-Dichloroethane. 1,2-Dichloroethane + H2O <=> 2-Chloroethanol + Hydrochloric acid (R05284, EC 3.8.1.5). Catalysed by haloalkane dehalogenase: Htur_1907.
* Chloroacetic acid <=> Glycolate. Chloroacetic acid + H2O <=> Glycolate + Hydrochloric acid (R05287, EC 3.8.1.2). Catalysed by 2-haloacid dehalogenase: Htur_2198, Htur_4367.
* 4-Chlorocatechol <=> 5-Chloro-2-hydroxymuconic semialdehyde. 4-Chlorocatechol + Oxygen <=> 5-Chloro-2-hydroxymuconic semialdehyde (R05406, EC 1.13.11.2). Catalysed by catechol 2,3-dioxygenase: Htur_3542, Htur_4217.
* Cobalt-precorrin 3 <=> Cobalt-precorrin 4. Cobalt-precorrin 3 + S-Adenosyl-L-methionine <=> Cobalt-precorrin 4 + S-Adenosyl-L-homocysteine (R05809, EC 2.1.1.131). Catalysed by precorrin-3B C17-methyltransferase / cobalt-factor III methyltransferase: Htur_0991, Htur_0992.
* (R)-Lipoate <=> Lipoyl-AMP. ATP + (R)-Lipoate <=> Diphosphate + Lipoyl-AMP (R07770, EC 6.3.1.20). Catalysed by lipoate---protein ligase: Htur_2805, Htur_3802.
* 1D-chiro-Inositol <=> 1-Keto-D-chiro-inositol. 1D-chiro-Inositol + NAD+ <=> 1-Keto-D-chiro-inositol + NADH + H+ (R09951, EC 1.1.1.369). Catalysed by myo-inositol 2-dehydrogenase / D-chiro-inositol 1-dehydrogenase: Htur_5258.
* Linamarin <=> Acetone cyanohydrin. Linamarin + H2O <=> Acetone cyanohydrin + beta-D-Glucose (R10040, EC 3.2.1.21). Catalysed by beta-glucosidase: Htur_2157, Htur_2399.
* Propan-2-ol <=> Acetone. Propan-2-ol + NAD+ <=> Acetone + NADH + H+ (R10703, EC 1.1.1.-). Catalysed by NAD+-dependent secondary alcohol dehydrogenase Adh1: Htur_3740.
* (S)-2-Aminobutanoate <=> 2-Oxobutanoate. (S)-2-Aminobutanoate + 2-Oxoglutarate <=> 2-Oxobutanoate + L-Glutamate (R10991, EC 2.6.1.42). Catalysed by branched-chain amino acid aminotransferase: Htur_1364, Htur_2686.
* (R)-Lipoate <=> Enzyme N6-(lipoyl)lysine. ATP + (R)-Lipoate + [Lipoyl-carrier protein]-L-lysine <=> Protein N6-(lipoyl)lysine + AMP + Diphosphate (R11143, EC 6.3.1.20). Catalysed by lipoate---protein ligase: Htur_2805, Htur_3802.
* (R)-Lipoate <=> Lipoylprotein. ATP + (R)-Lipoate + Glycine cleavage system H <=> Lipoylprotein + AMP + Diphosphate (R12433, EC 6.3.1.20). Catalysed by lipoate---protein ligase: Htur_2805, Htur_3802.
* Dihydrolipoate <=> Dihydrolipoyl-AMP. ATP + Dihydrolipoate <=> Dihydrolipoyl-AMP + Diphosphate (R12434). Catalysed by lipoate---protein ligase: Htur_2805, Htur_3802.
* Daidzin <=> Daidzein. Daidzin + H2O <=> Daidzein + beta-D-Glucose (R13051, EC 3.2.1.21). Catalysed by beta-glucosidase: Htur_2157, Htur_2399.
* Acyl-[acyl-carrier protein] + Malonyl-[acyl-carrier protein] <=> 3-Oxoacyl-[acyl-carrier protein] + CO2 + Acyl-carrier protein (R02768, EC 2.3.1.179). Catalysed by 3-oxoacyl-[acyl-carrier-protein] synthase II: Htur_4136.
* 1,3,4,6-Tetrachloro-1,4-cyclohexadiene + H2O <=> 2,4,5-Trichloro-2,5-cyclohexadiene-1-ol + Hydrochloric acid (R05369, EC 3.8.1.5). Catalysed by haloalkane dehalogenase: Htur_1907.
* 2,4,5-Trichloro-2,5-cyclohexadiene-1-ol + H2O <=> 2,5-Dichloro-2,5-cyclohexadiene-1,4-diol + Hydrochloric acid (R05370, EC 3.8.1.5). Catalysed by haloalkane dehalogenase: Htur_1907.

[Other genes on the map]
* Htur_3347: ATP synthase H subunit [K02107]
* Htur_3353: ATP synthase, A subunit [K02117; EC 7.1.2.2, 7.2.2.1]
* Htur_3354: ATP synthase, B subunit [K02118]
* Htur_3351: ATP synthase A1, C subunit [K02119]
* Htur_3358: V-type ATPase, D subunit [K02120]
* Htur_3350: H+transporting two-sector ATPase E subunit [K02121]
* Htur_3352: Vacuolar H+transporting two-sector ATPase F subunit [K02122]
* Htur_3348: V-type ATPase 116 kDa subunit [K02123]
* Htur_3349: hypothetical protein [K02124]
* Htur_0463: cytochrome c oxidase subunit I [K02274; EC 7.1.1.9]
* Htur_1875: Cytochrome-c oxidase [K02274; EC 7.1.1.9]
* Htur_0464: cytochrome c oxidase subunit II [K02275; EC 7.1.1.9]
* Htur_1874: cytochrome c oxidase, subunit II [K02275; EC 7.1.1.9]
* Htur_2249: cytochrome c oxidase, subunit II [K02275; EC 7.1.1.9]
* Htur_1880: Cytochrome-c oxidase [K02276; EC 7.1.1.9]
* Htur_2244: hypothetical protein [K02277; EC 7.1.1.9]
* Htur_4006: blue (type 1) copper domain protein [K02638]
* Htur_3646: ferredoxin [K02639]
* Htur_3648: ferredoxin [K02639]
* Htur_4176: ferredoxin [K02639]
* Htur_1084: FAD-dependent pyridine nucleotide-disulphide oxidoreductase [K03885; EC 1.6.5.9]
* Htur_2265: FAD-dependent pyridine nucleotide-disulphide oxidoreductase [K03885; EC 1.6.5.9]
* Htur_4381: FAD-dependent pyridine nucleotide-disulphide oxidoreductase [K03885; EC 1.6.5.9]
* Htur_3524: glycosyl transferase family 39 [K14340; EC 2.4.1.-]
* Htur_2248: cytochrome c oxidase subunit I [K15408; EC 7.1.1.9]
* Htur_3105: cytochrome c oxidase subunit I [K15408; EC 7.1.1.9]
* Htur_3491: DoxX family protein [K16937; EC 1.8.5.2]
* Htur_2582: Alcohol dehydrogenase GroES domain protein [K22969; EC 1.1.1.47]
* Htur_4392: Alcohol dehydrogenase GroES domain protein [K22969; EC 1.1.1.47]
* Htur_2692: ornithine cyclodeaminase [K28013; EC 4.3.1.12]

The pathway described above: Metabolic pathways - Haloterrigena turkmenica
KEGG pathway htu01100

[Modules complete in this genome]
* Valine/isoleucine biosynthesis, pyruvate => valine / 2-oxobutanoate => isoleucine (M00019)
* Cysteine biosynthesis, serine => cysteine (M00021)
* Tryptophan biosynthesis, chorismate => tryptophan (M00023)
* C10-C20 isoprenoid biosynthesis, bacteria (M00364)
* C10-C20 isoprenoid biosynthesis, archaea (M00365)
* Histidine biosynthesis, PRPP => histidine (M00026)
* De novo purine biosynthesis, PRPP + glutamine => IMP (M00048)
* Adenine ribonucleotide biosynthesis, IMP => ADP,ATP (M00049)
* Pyrimidine ribonucleotide biosynthesis, UMP => UDP/UTP,CDP/CTP (M00052)
* Deoxyribonucleotide biosynthesis, ADP/GDP/CDP/UDP => dATP/dGTP/dCTP/dUTP (M00053)
* beta-Oxidation, acyl-CoA synthesis (M00086)
* Histidine degradation, histidine => N-formiminoglutamate => glutamate (M00045)
* Succinate dehydrogenase, prokaryotes (M00149)
* Citrate cycle, first carbon oxidation, oxaloacetate => 2-oxoglutarate (M00010)
* Citrate cycle, second carbon oxidation, 2-oxoglutarate => oxaloacetate (M00011)
* Glycolysis, core module involving three-carbon compounds (M00002)
* Gluconeogenesis, oxaloacetate => fructose-6P (M00003)
* PRPP biosynthesis, ribose-5P => PRPP (M00005)
* Pentose phosphate pathway, oxidative phase, glucose-6P => ribulose-5P (M00006)
* Citrate cycle (TCA cycle, Krebs cycle) (M00009)
* Proline biosynthesis, glutamate => proline (M00015)
* Threonine biosynthesis, aspartate => homoserine => threonine (M00018)
* F420 biosynthesis, archaea (M00378)
* Methylaspartate cycle (M00740)
* Propanoyl-CoA metabolism, propanoyl-CoA => succinyl-CoA (M00741)
* Ornithine biosynthesis, mediated by LysW, glutamate => ornithine (M00763)
* Isoleucine biosynthesis, pyruvate => 2-oxobutanoate (M00535)
* Cytochrome c oxidase, prokaryotes (M00155)
* Glycine cleavage system (M00621)
* Assimilatory nitrate reduction, nitrate => ammonia (M00531)
* Isoleucine biosynthesis, threonine => 2-oxobutanoate => isoleucine (M00570)
* V/A-type ATPase, prokaryotes (M00159)
* Leucine biosynthesis, 2-oxoisovalerate => 2-oxoisocaproate (M00432)
* CAM (Crassulacean acid metabolism), dark (M00168)
* Pyruvate oxidation, pyruvate => acetyl-CoA (M00307)
* Semi-phosphorylative Entner-Doudoroff pathway, gluconate => glycerate-3P (M00308)
* Phosphatidylcholine (PC) biosynthesis, PE => PC (M00091)
* C5 isoprenoid biosynthesis, mevalonate pathway, archaea (M00849)
* Arginine biosynthesis, ornithine => arginine (M00844)
* Heme biosynthesis, archaea, siroheme => heme (M00847)
* Molybdenum cofactor biosynthesis, GTP => molybdenum cofactor (M00880)
* Pyrimidine deoxyribonucleotide biosynthesis, UDP => dTTP (M00938)
* Coenzyme A biosynthesis, archaea, 2-oxoisovalerate => 4-phosphopantoate => CoA (M00914)
* Pentose bisphosphate pathway (nucleoside degradation), archaea, nucleoside/NMP => 3-PGA/glycerone phosphate (M00968)
* UDP-GlcNAc biosynthesis, prokaryotes, Fru-6P => UDP-GlcNAc (M00909)
* Pyridoxal phosphate biosynthesis, R5P + glyceraldehyde-3P + glutamine => pyridoxal-P (M00916)
* Biotin biosynthesis, BioU pathway, pimeloyl-ACP/CoA => biotin (M00950)
* Thiamine biosynthesis, archaea, AIR (+ NAD+) => TMP/TPP (M00896)
* Thiamine salvage pathway, HMP/HET => TMP (M00899)
* Bacterioruberin biosynthesis, archaea, lycopene => bacterioruberin (M01041)

[Related pathways]
* Glycolysis / Gluconeogenesis; Citrate cycle (TCA cycle); Pentose phosphate pathway; Pentose and glucuronate interconversions; Fructose and mannose metabolism; Galactose metabolism; Ascorbate and aldarate metabolism; Fatty acid biosynthesis; Fatty acid degradation; Steroid biosynthesis; Ubiquinone and other terpenoid-quinone biosynthesis; Oxidative phosphorylation; Arginine biosynthesis; Purine metabolism; Pyrimidine metabolism; Alanine, aspartate and glutamate metabolism; Glycine, serine and threonine metabolism; Monobactam biosynthesis; Cysteine and methionine metabolism; Valine, leucine and isoleucine degradation; Valine, leucine and isoleucine biosynthesis; Lysine biosynthesis; Lysine degradation; Arginine and proline metabolism; Carbapenem biosynthesis; Histidine metabolism; Tyrosine metabolism; Phenylalanine metabolism; Chlorocyclohexane and chlorobenzene degradation; Benzoate degradation; Tryptophan metabolism; Phenylalanine, tyrosine and tryptophan biosynthesis; Novobiocin biosynthesis; beta-Alanine metabolism; Taurine and hypotaurine metabolism; Selenocompound metabolism; Cyanoamino acid metabolism; D-Amino acid metabolism; Glutathione metabolism; Starch and sucrose metabolism; Other glycan degradation; Amino sugar and nucleotide sugar metabolism; Streptomycin biosynthesis; Exopolysaccharide biosynthesis; Glycerolipid metabolism; Inositol phosphate metabolism; Glycerophospholipid metabolism; alpha-Linolenic acid metabolism; Sphingolipid metabolism; Pyruvate metabolism; Xylene degradation; Chloroalkane and chloroalkene degradation; Naphthalene degradation; Aminobenzoate degradation; Glyoxylate and dicarboxylate metabolism; Propanoate metabolism; Styrene degradation; Butanoate metabolism; C5-Branched dibasic acid metabolism; One carbon pool by folate; Methane metabolism; Carbon fixation by Calvin cycle; Other carbon fixation pathways; Thiamine metabolism; Riboflavin metabolism; Vitamin B6 metabolism; Nicotinate and nicotinamide metabolism; Pantothenate and CoA biosynthesis; Biotin metabolism; Lipoic acid metabolism; Folate biosynthesis; Porphyrin metabolism; Terpenoid backbone biosynthesis; Carotenoid biosynthesis; Pinene, camphor and geraniol degradation; Sesquiterpenoid and triterpenoid biosynthesis; Nitrogen metabolism; Sulfur metabolism; Degradation of flavonoids; Biosynthesis of various plant secondary metabolites; Biosynthesis of enediyne antibiotics
